Transport, extracellular in Clostridioides difficile 050 P50 2011 (part 2 of 2)
Subsystem of AGORA2 Clostridioides difficile 050 P50 2011, a genome-scale metabolic model of Clostridioides difficile 050 P50 2011, version 2.01. It holds 202 reactions and 226 genes.

- ATP [cytosol] + H2O [cytosol] + Hg2+ [cytosol] => ADP [cytosol] + H+ [cytosol] + Hg2+ [extracellular space] + phosphate [cytosol]. Mercury (Hg+2) ABC transporter, encoded by HMPREF1123_RS16215 or HMPREF1123_RS00375.
- H+ [extracellular space] + L-histidine [extracellular space] <=> H+ [cytosol] + L-histidine [cytosol]. L-histidine reversible transport via proton symport, no gene assigned.
- 4-hydroxyphenylacetate [extracellular space] + H+ [extracellular space] <=> 4-hydroxyphenylacetate [cytosol] + H+ [cytosol]. hydroxyphenylacetate transport in via proton symporter, no gene assigned.
- Hypoxanthine [extracellular space] <=> Hypoxanthine [cytosol]. Hypoxanthine Transport, encoded by HMPREF1123_RS17960 or HMPREF1123_RS05300.
- H+ [extracellular space] + L-isoleucine [extracellular space] <=> H+ [cytosol] + L-isoleucine [cytosol]. L-isoleucine reversible transport via proton symport, encoded by HMPREF1123_RS03280 or HMPREF1123_RS13025 or HMPREF1123_RS17950 or HMPREF1123_RS03275.
- L-isoleucine [extracellular space] + Sodium [extracellular space] => L-isoleucine [cytosol] + Sodium [cytosol]. Transport of L-Isoleucine  via Sodium Symport, encoded by 997828.4.1202_27.peg or 997828.4.190_27.peg or 997828.4.3203_27.peg or 997828.4.3204_27.peg.
- H+ [extracellular space] + Indole-3-propionate [extracellular space] <=> H+ [cytosol] + Indole-3-propionate [cytosol]. Indole-3-propionate transport via proton symport reversible, no gene assigned.
- H+ + Indolepyruvate <=> CO2 + indol-3-ylacetaldehyde in the cytosol. Indole-3-pyruvate decarboxylase (EC 4.1.1.43, 4.1.1.74), encoded by HMPREF1123_RS16210.
- ATP [cytosol] + H2O [cytosol] + Isethionic acid [extracellular space] => ADP [cytosol] + H+ [cytosol] + Isethionic acid [cytosol] + phosphate [cytosol]. isethionate transport via ABC system, encoded by (HMPREF1123_RS16620 or HMPREF1123_RS10155 or HMPREF1123_RS07570) and (HMPREF1123_RS10150 or HMPREF1123_RS13485 or HMPREF1123_RS16625) and (HMPREF1123_RS10145 or HMPREF1123_RS16630).
- H+ [extracellular space] + Isobutyrate, 2-Methylpropanoate [extracellular space] <=> H+ [cytosol] + Isobutyrate, 2-Methylpropanoate [cytosol]. Isobutyrate transport via proton symport, no gene assigned.
- H+ [extracellular space] + Isocaproate [extracellular space] <=> H+ [cytosol] + Isocaproate [cytosol]. Isocaproate transport via proton symport, no gene assigned.
- H+ [extracellular space] + Isovalerate, 3-Methylbutanoate [extracellular space] <=> H+ [cytosol] + Isovalerate, 3-Methylbutanoate [cytosol]. Isovalerate transport via proton symport, no gene assigned.
- lithocholate [cytosol] + H+ [cytosol] <=> lithocholate [extracellular space] + H+ [extracellular space]. Lithocholate exporter, encoded by 997828.4.1431.peg.
- H+ [extracellular space] + Lactose [extracellular space] <=> H+ [cytosol] + Lactose [cytosol]. Lactose transport via proton symport, encoded by HMPREF1123_RS04830.
- L-cysteate(1-) [extracellular space] + ATP [cytosol] + H2O [cytosol] => L-cysteate(1-) [cytosol] + ADP [cytosol] + H+ [cytosol] + phosphate [cytosol]. L-cysteate transport via ABC system, encoded by (HMPREF1123_RS07570 or HMPREF1123_RS16620 or HMPREF1123_RS10155) and (HMPREF1123_RS10150 or HMPREF1123_RS16625 or HMPREF1123_RS13485) and (HMPREF1123_RS16630 or HMPREF1123_RS10145).
- H+ [extracellular space] + L-leucine [extracellular space] <=> H+ [cytosol] + L-leucine [cytosol]. L-leucine reversible transport via proton symport, encoded by HMPREF1123_RS03275 or HMPREF1123_RS03280 or HMPREF1123_RS17950 or HMPREF1123_RS13025.
- L-leucine [extracellular space] + Sodium [extracellular space] => L-leucine [cytosol] + Sodium [cytosol]. Transport of L-Leucine via Sodium Symport, encoded by 997828.4.1202_27.peg or 997828.4.190_27.peg or 997828.4.3203_27.peg or 997828.4.3204_27.peg.
- H+ [extracellular space] + L-lysine [extracellular space] <=> H+ [cytosol] + L-lysine [cytosol]. L-lysine reversible transport via proton symport, no gene assigned.
- H+ [extracellular space] + L-lactate [extracellular space] <=> H+ [cytosol] + L-lactate [cytosol]. L-Lactate Reversible Transport via Proton Symport, no gene assigned.
- ATP [cytosol] + H2O [cytosol] + Maltohexaose [extracellular space] => ADP [cytosol] + H+ [cytosol] + Maltohexaose [cytosol] + phosphate [cytosol]. maltohexaose transport via ABC system, encoded by HMPREF1123_RS10100.
- ATP [cytosol] + H2O [cytosol] + maltotriose [extracellular space] => ADP [cytosol] + H+ [cytosol] + maltotriose [cytosol] + phosphate [cytosol]. Maltotriose transport via ABC system (EC 3.6.3), encoded by unknown genes and HMPREF1123_RS10100 and unknown gene.
- ATP [cytosol] + H2O [cytosol] + Maltose [extracellular space] => ADP [cytosol] + H+ [cytosol] + Maltose [cytosol] + phosphate [cytosol]. maltose transport via ABC system (EC 3.6.3.19), encoded by HMPREF1123_RS10100 or (HMPREF1123_RS08055 or HMPREF1123_RS10100).
- Maltose [extracellular space] + Phosphoenolpyruvate [cytosol] => Maltose 6-phosphate [cytosol] + Pyruvate [cytosol]. maltose transport via PEP:Pyr PTS, encoded by (HMPREF1123_RS14485 or HMPREF1123_RS03660 or HMPREF1123_RS08330) and (HMPREF1123_RS14485 or HMPREF1123_RS03660 or HMPREF1123_RS08330) and unknown gene and HMPREF1123_RS15815.
- D-Mannose [extracellular space] + Phosphoenolpyruvate [cytosol] => D-Mannose 6-phosphate [cytosol] + Pyruvate [cytosol]. D-mannose transport via PEP:Pyr PTS, encoded by (HMPREF1123_RS10825 or HMPREF1123_RS13685 or HMPREF1123_RS11955 or HMPREF1123_RS02450) or ((HMPREF1123_RS13700 or HMPREF1123_RS10850 or HMPREF1123_RS11945 or HMPREF1123_RS02430) and HMPREF1123_RS15815 and unknown gene and (HMPREF1123_RS11950 or HMPREF1123_RS02445 or HMPREF1123_RS10830 or HMPREF1123_RS13690) and (HMPREF1123_RS13695 or HMPREF1123_RS02440 or HMPREF1123_RS10845 or HMPREF1123_RS10835 or HMPREF1123_RS11940)).
- ATP [cytosol] + H2O [cytosol] + L-methionyl-L-alanine [extracellular space] => ADP [cytosol] + H+ [cytosol] + L-methionyl-L-alanine [cytosol] + phosphate [cytosol]. L-methionyl-L-alanine transport via ABC system, encoded by (HMPREF1123_RS17785 or HMPREF1123_RS13165) or (HMPREF1123_RS13150 or HMPREF1123_RS17805) or (HMPREF1123_RS17790 or HMPREF1123_RS13160) or (HMPREF1123_RS17795 or HMPREF1123_RS13155).
- ATP [cytosol] + H2O [cytosol] + D-Methionine [extracellular space] => ADP [cytosol] + H+ [cytosol] + D-Methionine [cytosol] + phosphate [cytosol]. D-methionine transport via ABC system, encoded by (HMPREF1123_RS10190 or HMPREF1123_RS00455 or WP_003427438.1) and unknown gene and HMPREF1123_RS10185.
- ATP [cytosol] + H2O [cytosol] + L-Methionine Sulfoxide [extracellular space] => ADP [cytosol] + H+ [cytosol] + L-Methionine Sulfoxide [cytosol] + phosphate [cytosol]. L-methionine S-oxide transport via ABC system, encoded by HMPREF1123_RS10185 and unknown gene and (HMPREF1123_RS10190 or WP_003427438.1 or HMPREF1123_RS00455).
- ATP [cytosol] + H2O [cytosol] + L-methionine-R-sulfoxide [extracellular space] => ADP [cytosol] + H+ [cytosol] + L-methionine-R-sulfoxide [cytosol] + phosphate [cytosol]. L-methionine R-oxide transport via ABC system, encoded by (HMPREF1123_RS00455 or WP_003427438.1 or HMPREF1123_RS10190) and unknown gene and HMPREF1123_RS10185.
- ATP [cytosol] + H2O [cytosol] + L-methionine [extracellular space] => ADP [cytosol] + H+ [cytosol] + L-methionine [cytosol] + phosphate [cytosol]. L-methionine transport via ABC system, encoded by 997828.4.1155_23.peg or 997828.4.1785_25.peg or 997828.4.1786_24.peg or 997828.4.1787_23.peg.
- H+ [extracellular space] + L-methionine [extracellular space] <=> H+ [cytosol] + L-methionine [cytosol]. L-methionine reversible transport via proton symport, no gene assigned.
- Menaquinone 7 [extracellular space] => Menaquinone 7 [cytosol]. Menaquinone secretion (menaquinone 7), no gene assigned.
- D-Mannitol [extracellular space] + Phosphoenolpyruvate [cytosol] => D-Mannitol 1-phosphate [cytosol] + Pyruvate [cytosol]. mannitol transport via PEP:Pyr PTS, encoded by (HMPREF1123_RS07405 or HMPREF1123_RS07410) and HMPREF1123_RS15815 and unknown gene and HMPREF1123_RS07410 and (HMPREF1123_RS09350 or HMPREF1123_RS07400).
- H+ [extracellular space] + Mn2+ [extracellular space] => H+ [cytosol] + Mn2+ [cytosol]. manganese transport in via proton symport, no gene assigned.
- ATP [cytosol] + H2O [cytosol] + Molybdate [extracellular space] => ADP [cytosol] + H+ [cytosol] + Molybdate [cytosol] + phosphate [cytosol]. molybdate transport via ABC system (EC 3.6.3.29), encoded by HMPREF1123_RS13215.
- ATP [cytosol] + H2O [cytosol] + 3-(n-Morpholino)Propanesulfonic Acid [extracellular space] => ADP [cytosol] + H+ [cytosol] + 3-(n-Morpholino)Propanesulfonic Acid [cytosol] + phosphate [cytosol]. MOPS transport via ABC system, encoded by (HMPREF1123_RS10150 or HMPREF1123_RS16625 or HMPREF1123_RS13485) and (HMPREF1123_RS10155 or HMPREF1123_RS16620 or HMPREF1123_RS07570) and (HMPREF1123_RS16630 or HMPREF1123_RS10145).
- ATP [cytosol] + H2O [cytosol] + methanesulfonate [extracellular space] => ADP [cytosol] + H+ [cytosol] + methanesulfonate [cytosol] + phosphate [cytosol]. methanesulfonate transport via ABC system (periplasm), encoded by (HMPREF1123_RS10145 or HMPREF1123_RS16630) and (HMPREF1123_RS10150 or HMPREF1123_RS16625 or HMPREF1123_RS13485) and (HMPREF1123_RS07570 or HMPREF1123_RS16620 or HMPREF1123_RS10155).
- Nicotinate [extracellular space] => Nicotinate [cytosol]. Uptake of Nicotinic Acid, encoded by 997828.4.2931.peg.
- H+ [extracellular space] + Sodium [cytosol] <=> H+ [cytosol] + Sodium [extracellular space]. Sodium Proton Antiporter (H:Na Is 1:1), encoded by (HMPREF1123_RS00465 or HMPREF1123_RS17780 or HMPREF1123_RS05330) or ((HMPREF1123_RS17780 or HMPREF1123_RS05330 or HMPREF1123_RS00465) and (HMPREF1123_RS15715 or HMPREF1123_RS13935 or WP_003426416.1 or nhaC [WP_003426252.1])).
- H+ [extracellular space] + Neoprontosil [extracellular space] <=> H+ [cytosol] + Neoprontosil [cytosol]. Neoprontosil transport via proton symport, no gene assigned.
- Ammonium [extracellular space] <=> Ammonium [cytosol]. Transport of Ammonium ion (EC 3.2.1.18), no gene assigned.
- O2 [extracellular space] => O2 [cytosol]. O2 transport in via diffusion, no gene assigned.
- H+ [extracellular space] + octadecanoate (n-C18:0) [extracellular space] => H+ [cytosol] + octadecanoate (n-C18:0) [cytosol]. Octadecanoate transport via proton symport, no gene assigned.
- H+ [extracellular space] + Olsalazine [extracellular space] <=> H+ [cytosol] + Olsalazine [cytosol]. Olsalazine transport via proton symport, no gene assigned.
- H+ [extracellular space] + phenylacetate [extracellular space] <=> H+ [cytosol] + phenylacetate [cytosol]. phenylacetate transport in via proton symporter, no gene assigned.
- ATP [cytosol] + H2O [cytosol] + Lead [cytosol] => ADP [cytosol] + H+ [cytosol] + Lead [extracellular space] + phosphate [cytosol]. Lead (Pb+2) ABC transporter, encoded by HMPREF1123_RS00375 or HMPREF1123_RS16215.
- H+ [extracellular space] + p-Cresol [extracellular space] <=> H+ [cytosol] + p-Cresol [cytosol]. p-cresol transport via proton symport, no gene assigned.
- H+ [extracellular space] + L-phenylalanine [extracellular space] <=> H+ [cytosol] + L-phenylalanine [cytosol]. L-phenylalanine reversible transport via proton symport, no gene assigned.
- H+ [extracellular space] + keto-phenylpyruvate [extracellular space] <=> H+ [cytosol] + keto-phenylpyruvate [cytosol]. Phenylpyruvate transport in via proton symport reversible, no gene assigned.
- ATP [cytosol] + H2O [cytosol] + phosphate [extracellular space] => ADP [cytosol] + H+ [cytosol] + 2 phosphate [cytosol]. phosphate transport via ABC system (EC 3.6.3.27), encoded by HMPREF1123_RS11990 and HMPREF1123_RS12035 and HMPREF1123_RS12040 and HMPREF1123_RS12030.
- 3 Sodium [extracellular space] + phosphate [extracellular space] => 3 Sodium [cytosol] + phosphate [cytosol]. PIt7ir, encoded by HMPREF1123_RS00830 or HMPREF1123_RS11905.
- ATP [cytosol] + H2O [cytosol] + (R)-Pantothenate [extracellular space] => ADP [cytosol] + H+ [cytosol] + phosphate [cytosol] + (R)-Pantothenate [cytosol]. Pantothenate transport via ECF transporter, encoded by 997828.4.3057.peg.
- H+ [cytosol] + Propionate [cytosol] <=> H+ [extracellular space] + Propionate [extracellular space]. Propionate transport via proton symport reversible, no gene assigned.
- H+ [extracellular space] + Phenylpropanoate [extracellular space] <=> H+ [cytosol] + Phenylpropanoate [cytosol]. 3-phenylpropionate transport via proton symport, reversible, no gene assigned.
- H+ [extracellular space] + Prontosil [extracellular space] <=> H+ [cytosol] + Prontosil [cytosol]. Prontosil transport via proton symport, no gene assigned.
- ATP [cytosol] + H2O [cytosol] + L-proline [extracellular space] => ADP [cytosol] + H+ [cytosol] + phosphate [cytosol] + L-proline [cytosol]. L-proline transport via ABC system, encoded by HMPREF1123_RS17370 or HMPREF1123_RS13370.
- H+ [extracellular space] + L-proline [extracellular space] <=> H+ [cytosol] + L-proline [cytosol]. L-Proline Reversible Transport via Proton Symport, no gene assigned.
- ATP [cytosol] + H2O [cytosol] + Putrescine [extracellular space] => ADP [cytosol] + H+ [cytosol] + phosphate [cytosol] + Putrescine [cytosol]. Putrescine-ABC transport (EC 3.6.3.31), encoded by HMPREF1123_RS13620 and HMPREF1123_RS13635 and HMPREF1123_RS13625 and unknown genes and HMPREF1123_RS13630 and unknown gene.
- ATP [cytosol] + H2O [cytosol] + Pyridoxamine [extracellular space] => ADP [cytosol] + H+ [cytosol] + phosphate [cytosol] + Pyridoxamine [cytosol]. Pyridoxamine transport via ECF transporter, no gene assigned.
- ATP [cytosol] + H2O [cytosol] + Pyridoxine [extracellular space] => ADP [cytosol] + H+ [cytosol] + phosphate [cytosol] + Pyridoxine [cytosol]. Pyridoxine transport via ECF transporter, encoded by 997828.4.145_18.peg or 997828.4.3441_18.peg.
- H+ [extracellular space] + Riboflavin [extracellular space] => H+ [cytosol] + Riboflavin [cytosol]. riboflavin transport in via proton symport, encoded by HMPREF1123_RS11485.
- Riboflavin [extracellular space] <=> Riboflavin [cytosol]. Postulated Transport Reaction, encoded by 997828.4.1444.peg.
- ATP [cytosol] + H2O [cytosol] + Riboflavin [extracellular space] => ADP [cytosol] + H+ [cytosol] + phosphate [cytosol] + Riboflavin [cytosol]. Riboflavin Transport (ATP Dependent), encoded by 997828.4.1517.peg.
- Phosphoenolpyruvate [cytosol] + Salicin [extracellular space] => Pyruvate [cytosol] + Salicin 6-phosphate [cytosol]. salicin transport via PEP:Pyr PTS, encoded by (HMPREF1123_RS18680 or HMPREF1123_RS12960 or HMPREF1123_RS18525 or HMPREF1123_RS18150 or HMPREF1123_RS18620 or HMPREF1123_RS18740) and (HMPREF1123_RS18150 or HMPREF1123_RS18525 or HMPREF1123_RS18620 or HMPREF1123_RS18740 or HMPREF1123_RS18680 or HMPREF1123_RS12960) and HMPREF1123_RS15815 and unknown gene and (HMPREF1123_RS18680 or HMPREF1123_RS12960 or HMPREF1123_RS18150 or HMPREF1123_RS18525 or HMPREF1123_RS18620 or HMPREF1123_RS18740).
- H+ [extracellular space] + Sulfanilamide [extracellular space] <=> H+ [cytosol] + Sulfanilamide [cytosol]. Sulfanilamide transport via proton symport, no gene assigned.
- Phosphoenolpyruvate [cytosol] + D-glucitol [extracellular space] => Pyruvate [cytosol] + D-Sorbitol 6-phosphate [cytosol]. D sorbitol transport via PEPPyr PTS, encoded by HMPREF1123_RS07840 and HMPREF1123_RS15815 and unknown gene and HMPREF1123_RS07820 and HMPREF1123_RS07835.
- H+ [extracellular space] + D-glucitol [extracellular space] <=> H+ [cytosol] + D-glucitol [cytosol]. D sorbitol transport in via proton symport, no gene assigned.
- H+ [extracellular space] + L-serine [extracellular space] <=> H+ [cytosol] + L-serine [cytosol]. L-serine reversible transport via proton symport, no gene assigned.
- ATP [cytosol] + H2O [cytosol] + Spermidine [extracellular space] => ADP [cytosol] + H+ [cytosol] + phosphate [cytosol] + Spermidine [cytosol]. spermidine transport via ABC system (EC 3.6.3.31), encoded by unknown gene and HMPREF1123_RS13625 and HMPREF1123_RS13635 and HMPREF1123_RS13620 and unknown genes and HMPREF1123_RS13630.
- H+ [extracellular space] + Sulfasalazine [extracellular space] <=> H+ [cytosol] + Sulfasalazine [cytosol]. Sulfasalazine transport via proton symport, no gene assigned.
- ATP [cytosol] + H2O [cytosol] + Stachyose [extracellular space] => ADP [cytosol] + H+ [cytosol] + phosphate [cytosol] + Stachyose [cytosol]. stachyose transport via ABC system (import), no gene assigned.
- H+ [extracellular space] + Succinate [extracellular space] <=> H+ [cytosol] + Succinate [cytosol]. succinate transport via proton symport, no gene assigned.
- Phosphoenolpyruvate [cytosol] + Sucrose [extracellular space] => Pyruvate [cytosol] + Sucrose 6-phosphate [cytosol]. sucrose transport via PEP:Pyr PTS (EC 2.7.1.69), encoded by HMPREF1123_RS13830 and HMPREF1123_RS13830 and unknown gene and HMPREF1123_RS15815.
- ATP [cytosol] + H2O [cytosol] + sulfoacetate [extracellular space] => ADP [cytosol] + H+ [cytosol] + phosphate [cytosol] + sulfoacetate [cytosol]. sulfoacetate transport via ABC system, encoded by (HMPREF1123_RS10145 or HMPREF1123_RS16630) and (HMPREF1123_RS13485 or HMPREF1123_RS16625 or HMPREF1123_RS10150) and (HMPREF1123_RS07570 or HMPREF1123_RS10155 or HMPREF1123_RS16620).
- H+ [extracellular space] + Sulfapyridine [extracellular space] <=> H+ [cytosol] + Sulfapyridine [cytosol]. Sulfapyridine transport via proton symport, no gene assigned.
- ATP [cytosol] + H2O [cytosol] + sulfate [extracellular space] => ADP [cytosol] + H+ [cytosol] + phosphate [cytosol] + sulfate [cytosol]. sulfate transport via ABC system (EC 3.6.3.25), encoded by unknown gene and HMPREF1123_RS07300 and unknown genes.
- H+ [extracellular space] + 1,2,4-Triaminobenzene [extracellular space] <=> H+ [cytosol] + 1,2,4-Triaminobenzene [cytosol]. 1 2 4-Triaminobenzene transport via proton symport, no gene assigned.
- ATP [cytosol] + H2O [cytosol] + Taurine [extracellular space] => ADP [cytosol] + H+ [cytosol] + phosphate [cytosol] + Taurine [cytosol]. taurine transport via ABC system (EC 3.6.3.36), encoded by (HMPREF1123_RS10145 or HMPREF1123_RS16630) and (HMPREF1123_RS10150 or HMPREF1123_RS16625 or HMPREF1123_RS13485) and (HMPREF1123_RS07570 or HMPREF1123_RS16620 or HMPREF1123_RS10155).
- ATP [cytosol] + H2O [cytosol] + Thiamin [extracellular space] => ADP [cytosol] + H+ [cytosol] + phosphate [cytosol] + Thiamin [cytosol]. thiamine transport via ABC system, encoded by 997828.4.2492_44.peg or 997828.4.2493_43.peg or 997828.4.2494_42.peg or 997828.4.2546_25.peg or 997828.4.2575_24.peg.
- H+ [cytosol] + Thiamin [extracellular space] <=> H+ [extracellular space] + Thiamin [cytosol]. Thiamine Transport in via Proton Antiport, encoded by HMPREF1123_RS00770.
- H+ [extracellular space] + L-threonine [extracellular space] <=> H+ [cytosol] + L-threonine [cytosol]. L-threonine reversible transport via proton symport, no gene assigned.
- H+ [extracellular space] + trimethylamine [extracellular space] <=> H+ [cytosol] + trimethylamine [cytosol]. Trimethylamine transport via proton symport, reversible, no gene assigned.
- Phosphoenolpyruvate [cytosol] + Trehalose [extracellular space] => Pyruvate [cytosol] + alpha,alpha-Trehalose 6-phosphate [cytosol]. trehalose transport via PEP:Pyr PTS (EC 2.7.1.69), encoded by HMPREF1123_RS18690 and HMPREF1123_RS18690 and HMPREF1123_RS15815 and unknown gene.
- H+ [extracellular space] + L-tryptophan [extracellular space] <=> H+ [cytosol] + L-tryptophan [cytosol]. L-tryptophan reversible transport via proton symport, encoded by 997828.4.2483_18.peg.
- H+ [extracellular space] + L-tyrosine [extracellular space] <=> H+ [cytosol] + L-tyrosine [cytosol]. L-tyrosine reversible transport via proton symport, no gene assigned.
- H+ [extracellular space] + uracil [extracellular space] => H+ [cytosol] + uracil [cytosol]. uracil transport in via proton symport, encoded by HMPREF1123_RS00770 or (HMPREF1123_RS01810 or WP_003429559.1).
- H+ [extracellular space] + L-valine [extracellular space] <=> H+ [cytosol] + L-valine [cytosol]. L-valine reversible transport via proton symport, encoded by HMPREF1123_RS03280 or HMPREF1123_RS17950 or HMPREF1123_RS13025 or HMPREF1123_RS03275.
- Sodium [extracellular space] + L-valine [extracellular space] => Sodium [cytosol] + L-valine [cytosol]. L-Valine Transport in via Sodium Symport, encoded by 997828.4.1202_27.peg or 997828.4.190_27.peg or 997828.4.3203_27.peg or 997828.4.3204_27.peg.
- H+ [extracellular space] + Xanthine [extracellular space] => H+ [cytosol] + Xanthine [cytosol]. xanthine transport in via proton symport, encoded by 997828.4.2770.peg.
- aldehydo-D-xylose [extracellular space] <=> aldehydo-D-xylose [cytosol]. D-Xylose Reversible Transport, encoded by HMPREF1123_RS06455 or HMPREF1123_RS15515.
- L-glutamate [extracellular space] + Sodium [extracellular space] => L-glutamate [cytosol] + Sodium [cytosol]. Major Facilitator (Mfs) Tcdb:2.A.18.6.3, encoded by HMPREF1123_RS17905 or HMPREF1123_RS02075 or HMPREF1123_RS00930.
- Chloride [extracellular space] <=> Chloride [cytosol]. Major Facilitator(MFS) TCDB:2.A.1.14.6, encoded by HMPREF1123_RS12185 or WP_003429532.1 or HMPREF1123_RS14405.
- 7-Aminoclonazepam [extracellular space] <=> 7-Aminoclonazepam [cytosol]. 7-Aminoclonazepam transport, reversible, hypothetical reaction, no gene assigned.
- 7-Amino Nitrozepam [extracellular space] <=> 7-Amino Nitrozepam [cytosol]. 7-Amino Nitrozepam transport, reversible, hypothetical reaction, no gene assigned.
- Chloramphenicol [extracellular space] <=> Chloramphenicol [cytosol]. Chloramphenicol transport, reversible, hypothetical reaction, no gene assigned.
- Clonazepam [extracellular space] <=> Clonazepam [cytosol]. Clonazepam transport, reversible, hypothetical reaction, no gene assigned.
- Nitrosochloramphenicol [extracellular space] <=> Nitrosochloramphenicol [cytosol]. Nitrosochloramphenicol transport, reversible, hypothetical reaction, no gene assigned.
- Nitrazepam, Benzalin, Neozepam [extracellular space] <=> Nitrazepam, Benzalin, Neozepam [cytosol]. Nitrazepam transport, reversible, hypothetical reaction, no gene assigned.
- ATP [cytosol] + Cu2+ [extracellular space] + H2O [cytosol] => ADP [cytosol] + Cu2+ [cytosol] + H+ [cytosol] + phosphate [cytosol]. Copper transport via ABC system (EC 3.6.3.4), encoded by WP_003430622.1 or HMPREF1123_RS00375 or HMPREF1123_RS16215.
- ATP [cytosol] + Cu2+ [cytosol] + H2O [cytosol] => ADP [cytosol] + Cu2+ [extracellular space] + H+ [cytosol] + phosphate [cytosol]. Copper export via ATPase (EC 3.6.3, 3.6.3.4), encoded by WP_003430622.1 or HMPREF1123_RS16215 or HMPREF1123_RS00375.
- ATP [cytosol] + H2O [cytosol] + potassium [extracellular space] => ADP [cytosol] + H+ [extracellular space] + potassium [cytosol] + phosphate [cytosol]. H+/K+ Gastric/Non-Gastric P-ATPase And ABC ATPase (EC 3.6.3.10, 3.6.3.12), encoded by HMPREF1123_RS00170 or HMPREF1123_RS00165 or HMPREF1123_RS00175.
- potassium [extracellular space] <=> potassium [cytosol]. potassium transport via uniport reversible (facilitated diffusion), no gene assigned.
- H+ [extracellular space] + potassium [cytosol] => H+ [cytosol] + potassium [extracellular space]. potassium proton antiporter irreversible, encoded by HMPREF1123_RS12310 or HMPREF1123_RS12315.
- H+ [extracellular space] + potassium [extracellular space] + Zinc [cytosol] <=> H+ [cytosol] + potassium [cytosol] + Zinc [extracellular space]. Zinc transport out via antiport, no gene assigned.
- ATP [cytosol] + H2O [cytosol] + magnesium [extracellular space] => ADP [cytosol] + H+ [cytosol] + magnesium [cytosol] + phosphate [cytosol]. magnesium transport via ABC system (EC 3.6.3.2), no gene assigned.
- magnesium [cytosol] <=> magnesium [extracellular space]. magnesium transport in/out via permease (no H+), encoded by (KNZ77_RS06970 [WP_003429376.1] or mgtE [WP_003432938.1] or KNZ77_RS10340 [WP_003430615.1]) or HMPREF1123_RS06155.
- ATP [cytosol] + H2O [cytosol] + D-ribose [cytosol] => ADP [cytosol] + H+ [cytosol] + phosphate [cytosol] + D-ribose [extracellular space]. D-ribose transport out via ABC system, encoded by unknown gene and (HMPREF1123_RS00145 or HMPREF1123_RS10760) and (HMPREF1123_RS00155 or HMPREF1123_RS10765) and (HMPREF1123_RS10755 or HMPREF1123_RS00150).
- ATP [cytosol] + H2O [cytosol] + D-ribose [extracellular space] => ADP [cytosol] + H+ [cytosol] + phosphate [cytosol] + D-ribose [cytosol]. D-ribose transport via ABC system (EC 3.6.3.17), encoded by unknown gene and (HMPREF1123_RS00150 or HMPREF1123_RS10755) and (HMPREF1123_RS00155 or HMPREF1123_RS10765) and (HMPREF1123_RS00145 or HMPREF1123_RS10760).